1697787.0 (lanl/friendlyNets): Amino sugar and nucleotide sugar metabolism
Organism: Clostridia bacterium UC5.1-1D10
12 reactions and 14 genes.
The model file names no subsystems; reactions are grouped by the subsystem or pathway that their identifiers have in BiGG, VMH, KEGG or MetaCyc, so a group may be only a fragment of its pathway.

1. N-Acetyl-D-glucosamine-6-phosphate amidohydrolase, EC 3.5.1.25
   N-Acetyl-D-glucosamine 6-phosphate + H2O ⇌ Acetate + D-Glucosamine phosphate  (cytosol)
   Genes: MCX7922884.1

2. D-Glucosamine 1-phosphate 1,6-phosphomutase, EC 5.4.2.10
   D-Glucosamine1-phosphate ⇌ D-Glucosamine phosphate  (cytosol)
   Genes: MCX7922474.1

3. UDP-N-acetylmuramate:NADP+ oxidoreductase, EC 1.1.1.158, 1.3.1.98
   NADP + UDP-MurNAc ⇌ UDP-N-acetylglucosamine enolpyruvate + NADPH + H+  (cytosol)
   Genes: MCX7923653.1

4. Acetyl-CoA:D-glucosamine-1-phosphate N-acetyltransferase, EC 2.3.1.157
   D-Glucosamine1-phosphate + Acetyl-CoA → N-Acetyl-D-glucosamine1-phosphate + CoA + H+  (cytosol)
   Genes: MCX7922233.1 and MCX7922233.1

5. UTP:N-acetyl-alpha-D-glucosamine-1-phosphate uridylyltransferase, EC 2.7.7.23
   UTP + N-Acetyl-D-glucosamine1-phosphate → PPi + UDP-N-acetylglucosamine  (cytosol)
   Genes: MCX7922233.1 and MCX7922233.1

6. UDP-N-acetyl-D-glucosamine 2-epimerase, EC 3.2.1.183, 5.1.3.14
   H2O + UDP-N-acetylglucosamine → N-Acetyl-D-mannosamine + UDP  (cytosol)
   Genes: MCX7921032.1

7. phosphoenolpyruvate:N-acetyl-D-mannosamine C-(1-carboxyvinyl)transferase (phosphate-hydrolysing, 2-carboxy-2-oxoethyl-forming), EC 2.5.1.56, 4.1.3.19
   H2O + Phosphoenolpyruvate + N-Acetyl-D-mannosamine → Neu5Ac + Phosphate  (cytosol)
   Genes: MCX7920741.1

8. UDP-N-acetyl-D-glucosamine 2-epimerase, EC 5.1.3.14
   UDP-N-acetylglucosamine ⇌ UDP-N-acetyl-D-mannosamine  (cytosol)
   Genes: MCX7921032.1

9. UDP-N-acetyl-D-mannosamine:NAD+ 1-oxidoreductase, EC 1.1.1.-, 1.1.1.336
   H2O + 2 NAD + UDP-N-acetyl-D-mannosamine ⇌ UDP-N-acetyl-D-mannosaminouronate + 2 NADH + 3 H+  (cytosol)
   Genes: MCX7920991.1

10. Phosphoenolpyruvate:UDP-N-acetyl-D-glucosamine 1-carboxyvinyl-transferase, EC 2.5.1.7
   UDP-N-acetylglucosamine + Phosphoenolpyruvate → Phosphate + UDP-N-acetylglucosamine enolpyruvate  (cytosol)
   Genes: MCX7922352.1 or MCX7921306.1 or MCX7920959.1 or MCX7922113.1 or MCX7924091.1

11. UDP-N-acetyl-D-glucosamine:NAD+ 6-oxidoreductase, EC 1.1.1.136
   H2O + 2 NAD + UDP-N-acetylglucosamine ⇌ UDP-N-acetyl-D-glucosaminouronate + 2 NADH + 3 H+  (cytosol)
   Genes: MCX7922460.1 or MCX7920940.1

12. UDP-N-acetyl-D-glucosamine 4-epimerase, EC 5.1.3.2, 5.1.3.7
   UDP-N-acetylglucosamine → UDP-N-acetyl-D-galactosamine  (cytosol)